filtered-Reactions.tbl (DriesClose/Validation-PaRMMoSaHN): PWY-8443
Organism: an organism or community that the file does not name
3 reactions and 2 genes.

1. L-serine ammonia-lyase (rxn00165_c0), EC 4.3.1.17, 4.2.1.13
   L-Serine => Pyruvate + NH3  (cytosol)
   Genes: KMAKEL_00405
   KEGG R00220, R00223; MetaNetX MNXR104339

2. alanine racemase (rxn00283_c0), EC 5.1.1.10, 5.1.1.1
   L-Alanine <=> D-Alanine  (cytosol)
   Genes: KMAKEL_16170
   KEGG R00401; MetaNetX MNXR95693

3. L-threonine ammonia-lyase (2-oxobutanoate-forming) (rxn00737_c0), EC 4.3.1.19, 4.2.1.16
   L-Threonine => NH3 + 2-Oxobutyrate  (cytosol)
   Genes: KMAKEL_00405
   KEGG R00996; MetaNetX MNXR104714

Genes: KMAKEL_00405, KMAKEL_16170